One subsystem of Path2Models BMID000000141652, a genome-scale metabolic model of Nitrobacter hamburgensis (strain X14 / DSM 10229): 1 reaction and 1 gene.
The model assigns no subsystems; reactions are grouped by the KEGG pathway of their KEGG reaction, so a group may be only a fragment of its pathway. Arrows are two-way because the pipeline did not curate directions.

- sedoheptulose 7-phosphate(2-) + 1-deoxy-1-imino-D-erythrose 4-phosphate ⇌ 3-amino-3-deoxy-D-fructose 6-phosphate + D-ribose 5-phosphate in the intracellular. sedoheptulose-7-phosphate:D-glyceraldehyde-3-phosphate glycolaldehydetransferase (EC 2.2.1.-, 2.2.1.1), encoded by Nham_3531.

Subsystem: Biosynthesis of ansamycins